One subsystem of Gut microbiome atlas model msp_0065, a genome-scale metabolic model of [Ruminococcus] sp. CAG:17 / Blautia sp. 2789STDY5608880 (metagenomic species pangenome msp_0065): 5 reactions.
The model file names no subsystems; reactions are grouped by the subsystem or pathway that their identifiers have in BiGG, VMH, KEGG or MetaCyc, so a group may be only a fragment of its pathway.

- H2O + Chloroacetic acid <=> H+ + Cl- + Glycolate in the cytosol. Chloroacetic acid halidohydrolase (EC 3.8.1.2, 3.8.1.3), no gene assigned.
- H2O + 1,3,4,6-Tetrachloro-1,4-cyclohexadiene <=> H+ + Cl- + 2,4,5-Trichloro-2,5-cyclohexadiene-1-ol in the cytosol. 1,3,4,6-Tetrachloro-1,4-cyclohexadiene chlorohydrolase (EC 3.8.1.5), no gene assigned.
- H2O + 2,4,5-Trichloro-2,5-cyclohexadiene-1-ol <=> H+ + Cl- + 2,5-Dichloro-2,5-cyclohexadiene-1,4-diol in the cytosol. rxn03671 (EC 3.8.1.5), no gene assigned.
- H2O + beta-BHC <=> H+ + Cl- + beta-2,3,4,5,6-Pentachlorocyclohexanol in the cytosol. beta-hexachlorocyclohexane halidohydrolase (EC 3.8.1.5), no gene assigned.
- H2O + beta-2,3,4,5,6-Pentachlorocyclohexanol <=> H+ + Cl- + beta-2,3,5,6-Tetrachloro-1,4-cyclohexanediol in the cytosol. beta-2,3,4,5,6-Pentachlorocyclohexanol halidohydrolase (EC 3.8.1.5), no gene assigned.

Subsystem: Chlorocyclohexane and chlorobenzene degradation